One subsystem of KBase model GCF_002222635.1, a genome-scale metabolic model of Pseudosulfitobacter pseudonitzschiae: 3 reactions and 2 genes.
The model file names no subsystems; reactions are grouped by the subsystem or pathway that their identifiers have in BiGG, VMH, KEGG or MetaCyc, so a group may be only a fragment of its pathway.

1. AMP,sulfite:thioredoxin-disulfide oxidoreductase(adenosine-5'-phosphosulfate-forming), EC 1.8.4.10
   APS + trdrd → AMP + H+ + Sulfite + trdox  (cytosol)
   Genes: SULPSESMR1_RS05720

2. hydrogen-sulfide:NADP+ oxidoreductase, EC 1.8.1.2, 1.8.2.2
   3 H2O + 3 NADP + H2S ⇌ 3 NADPH + 3 H+ + Sulfite  (cytosol)
   Genes: SULPSESMR1_RS05725

3. adenosine 3',5'-bisphosphate,sulfite:oxidized-thioredoxin oxidoreductase (3'-phosphoadenosine-5'-phosphosulfate -forming), EC 1.8.4.8
   3-phosphoadenylylsulfate + trdrd → Adenosine 3-5-bisphosphate + H+ + Sulfite + trdox  (cytosol)
   Genes: SULPSESMR1_RS05720

Subsystem: Sulfur metabolism